One subsystem of EMBL GEMs Salmonella enterica subsp enterica serovar Typhimurium str LT2, a genome-scale metabolic model of Salmonella enterica subsp enterica serovar Typhimurium str LT2: 9 reactions and 16 genes.
The model file names no subsystems; reactions are grouped by the subsystem or pathway that their identifiers have in BiGG, VMH, KEGG or MetaCyc, so a group may be only a fragment of its pathway.

- L-Alanine <=> D-Alanine in the cytosol. Alanine racemase (EC 5.1.1.1), encoded by NP_460758.1 or NP_463112.1.
- D-Alanine + FAD + H2O => FADH2 + Ammonium + Pyruvate in the cytosol. D-Amino acid dehydrogenase (EC 1.4.99.1), encoded by NP_460759.1.
- 2-Oxoglutarate + L-Alanine <=> L-Glutamate + Pyruvate in the cytosol. L-alanine transaminase (EC 2.6.1.2), encoded by NP_460557.1 or NP_461273.1 or NP_461343.1.
- 2-Oxoglutarate + L-Aspartate <=> L-Glutamate + Oxaloacetate in the cytosol. Aspartate transaminase (EC 2.6.1.1), encoded by NP_459426.1 or NP_459595.1 or NP_459973.1 or NP_460557.1.
- L-Asparagine + H2O => L-Aspartate + Ammonium in the periplasm. L-asparaginase (EC 3.5.1.38), encoded by NP_462022.1 or NP_462499.1.
- L-Asparagine + H2O => L-Aspartate + Ammonium in the cytosol. L-asparaginase (EC 3.5.1.38), encoded by NP_459824.1 or NP_460260.1 or NP_462022.1.
- L-Aspartate + ATP + L-Glutamine + H2O => AMP + L-Asparagine + L-Glutamate + H+ + Diphosphate in the cytosol. Asparagine synthase (glutamine-hydrolysing) (EC 6.3.5.4), encoded by NP_459665.1.
- L-Aspartate + ATP + Ammonium => AMP + L-Asparagine + H+ + Diphosphate in the cytosol. Asparagine synthetase (EC 6.3.1.1), encoded by NP_462776.1.
- L-Aspartate => Fumarate + Ammonium in the cytosol. L-aspartase (EC 4.3.1.1), encoded by NP_463190.1.

Subsystem: Alanine and Aspartate Metabolism